One subsystem of Generated from BioCyc Pathway/Genome Database (SystemsBioinformatics/pub-data), a genome-scale metabolic model of Lactiplantibacillus plantarum WCFS1: 7 reactions.

1. 2-oxoisocaproate dehydrogenase, EC 1.2.4.4
   an [apo BCAA dehydrogenase E2 protein] N6-lipoyl-L-lysine + (S)-3-methyl-2-oxopentanoate + H+ <-> an [apo BCAA dehydrogenase E2 protein] N6-S-[2-methylbutanoyl]dihydrolipoyl-L-lysine + CO2  (CCO-CYTOSOL)
   Note: BIOCYC: METHYLVALERATE-RXN

2. MBCOA-DHLIPOAMIDE-RXN, EC 2.3.1.168
   2-methylbutanoyl-CoA + an [apo BCAA dehydrogenase E2 protein] N6-dihydrolipoyl-L-lysine <-> an [apo BCAA dehydrogenase E2 protein] N6-S-[2-methylbutanoyl]dihydrolipoyl-L-lysine + CoA  (CCO-CYTOSOL)
   Note: BIOCYC: MBCOA-DHLIPOAMIDE-RXN

3. 2KETO-3METHYLVALERATE-RXN, EC 1.2.1.25
   (S)-3-methyl-2-oxopentanoate + NAD+ + CoA <-> 2-methylbutanoyl-CoA + CO2 + NADH  (CCO-CYTOSOL)
   Note: BIOCYC: 2KETO-3METHYLVALERATE-RXN

4. 2-METHYLACYL-COA-DEHYDROGENASE-RXN, EC 1.3.8.5
   2-methylbutanoyl-CoA + an oxidized electron-transfer flavoprotein + H+ -> (E)-2-methylcrotonoyl-CoA + a reduced electron-transfer flavoprotein  (CCO-CYTOSOL)
   Note: BIOCYC: 2-METHYLACYL-COA-DEHYDROGENASE-RXN

5. (2S,3S)-3-Hydroxy-2-methylbutanoyl-CoA hydro-liase, EC 4.2.1.17
   (E)-2-methylcrotonoyl-CoA + H2O -> (2S,3S)-3-hydroxy-2-methylbutanoyl-CoA  (CCO-CYTOSOL)
   Note: BIOCYC: TIGLYLCOA-HYDROXY-RXN

6. 1.1.1.178-RXN
   (2S,3S)-3-hydroxy-2-methylbutanoyl-CoA + NAD+ -> 2-methylacetoacetyl-CoA + NADH + H+  (CCO-CYTOSOL)
   Note: BIOCYC: 1.1.1.178-RXN

7. Propanoyl-CoA:acetyl-CoA C-acyltransferase, EC 2.3.1.9
   2-methylacetoacetyl-CoA + CoA <-> propanoyl-CoA + acetyl-CoA  (CCO-CYTOSOL)
   Note: BIOCYC: METHYLACETOACETYLCOATHIOL-RXN

Subsystem: L-isoleucine degradation I